SRR9220405.asm1 (Gibbons-Lab/2021_microbiome_course_data): Cell Envelope Biosynthesis, Cellulose Metabolism
Organism: an organism or community that the file does not name
3 reactions and 5 genes.
The model file names no subsystems; reactions are grouped by the subsystem or pathway that their identifiers have in BiGG, VMH, KEGG or MetaCyc, so a group may be only a fragment of its pathway.

reaction | equation | compartment | EC | gene rule | PMID
Cellulose synthase  UDP forming | H2O [cytosol] + 4 UDPglucose [cytosol] -> Cellulose (n=4 repeating units) [periplasm] + 4 H+ [cytosol] + 4 UDP [cytosol] | several | - | k141_36_10 and k141_36_13 and k141_36_14 | -
Endo 1 4 D glucanase cellolose | Cellulose (n=4 repeating units) + H2O -> 2 Cellobiose | periplasm | - | k141_36_12 | -
Beta glucosidase  periplasmic | Cellobiose + H2O -> 2 D-Glucose | periplasm | - | k141_176_66 | -

Genes: k141_176_66, k141_36_12, k141_36_10, k141_36_13, k141_36_14